# Cardiolipin Biosynthesis CL(i-14:0/15:0/i-19:0/i-21:0) (SMP0312376, PW318035)

Organism: Mus musculus
Category: Metabolite Pathway / Metabolic
Propagated by homology from PW234984

## Description
Cardiolipin (CL) is an important component of the inner mitochondrial membrane where it constitutes about 20% of the total lipid composition. It is essential for the optimal function of numerous enzymes that are involved in mitochondrial energy metabolism (Wikipedia). Cardiolipin biosynthesis occurs mainly in the mitochondria, but there also exists an alternative synthesis route for CDP-diacylglycerol that takes place in the endoplasmic reticulum. This second route may supplement this pathway. All membrane-localized enzymes are coloured dark green in the image. First, dihydroxyacetone phosphate (or glycerone phosphate) from glycolysis is used by the cytosolic enzyme glycerol-3-phosphate dehydrogenase [NAD(+)] to synthesize sn-glycerol 3-phosphate. Second, the mitochondrial outer membrane enzyme glycerol-3-phosphate acyltransferase esterifies an acyl-group to the sn-1 position of sn-glycerol 3-phosphate to form 1-acyl-sn-glycerol 3-phosphate (lysophosphatidic acid or LPA). Third, the enzyme 1-acyl-sn-glycerol-3-phosphate acyltransferase converts LPA into phosphatidic acid (PA or 1,2-diacyl-sn-glycerol 3-phosphate) by esterifying an acyl-group to the sn-2 position of the glycerol backbone. PA is then transferred to the inner mitochondrial membrane to continue cardiolipin synthesis. Fourth, magnesium-dependent phosphatidate cytidylyltransferase catalyzes the conversion of PA into CDP-diacylglycerol. Fifth, CDP-diacylglycerol--glycerol-3-phosphate 3-phosphatidyltransferase synthesizes phosphatidylglycerophosphate (PGP). Sixth, phosphatidylglycerophosphatase and protein-tyrosine phosphatase dephosphorylates PGP to form phosphatidylglycerol (PG). Last, cardiolipin synthase catalyzes the synthesis of cardiolipin by transferring a phosphatidyl group from a second CDP-diacylglycerol to PG. It requires a divalent metal cation cofactor.

## Proteins
Glycerol-3-phosphate dehydrogenase [NAD(+)], cytoplasmic (Gpd1, P13707); Glycerol-3-phosphate dehydrogenase [NAD(+)], cytoplasmic (Gpd1, Q5DTS5); 1-Acyl-sn-glycerol-3-phosphate acyltransferase epsilon (Agpat5, Q9D1E8); 1-acyl-sn-glycerol-3-phosphate acyltransferase epsilon (Agpat5, Q8CGN6); Phosphatidate cytidylyltransferase 2 (Cds2, Q99L43); Phosphatidate cytidylyltransferase 2 (Cds2, Q6NSU1); CDP-diacylglycerol--glycerol-3-phosphate 3-phosphatidyltransferase, mitochondrial (Pgs1, Q8BHF7); CDP-diacylglycerol--glycerol-3-phosphate 3-phosphatidyltransferase, mitochondrial (Pgs1, Q8R4R7); Phosphatidylglycerophosphatase and protein-tyrosine phosphatase 1 (Ptpmt1, Q66GT5); Phosphatidylglycerophosphatase and protein-tyrosine phosphatase 1 (Ptpmt1, Q9D622); Glycerol-3-phosphate acyltransferase; Cardiolipin synthase

## Genes in the diagram
Gpam, Crls1

## Metabolites
CDP-DG(i-19:0/i-21:0); Coenzyme A; Cytidine monophosphate; Cytidine triphosphate; Dihydroxyacetone phosphate; Glycerol 3-phosphate; Hydrogen Ion; Isotetradecanoyl-CoA; LysoPA(i-14:0/0:0); NAD; NADH; Pentadecanoyl-CoA; PG(16:0/16:0); Phosphate; Pyrophosphate; Water

## Reactions among these elements
1. Dihydroxyacetone phosphate + NADH => Glycerol 3-phosphate + NAD; enzyme: Glycerol-3-phosphate dehydrogenase [NAD(+)], cytoplasmic (Gpd1)
2. Isotetradecanoyl-CoA + Glycerol 3-phosphate => Coenzyme A + LysoPA(i-14:0/0:0); enzyme: Glycerol-3-phosphate acyltransferase

## References
PMID 3027100, PMID 3755721, PMID 3015943, PMID 1721057, PMID 16682971, PMID 16141072